Terpenoid backbone biosynthesis in Bacillus subtilis subsp. spizizenii (strain ATCC 23059 / NRRL B-14472 / W23)
Subsystem of Path2Models BMID000000141206, a genome-scale metabolic model of Bacillus subtilis subsp. spizizenii (strain ATCC 23059 / NRRL B-14472 / W23). It holds 17 reactions and 15 genes.
The model assigns no subsystems; reactions are grouped by the KEGG pathway of their KEGG reaction, so a group may be only a fragment of its pathway. Arrows are two-way because the pipeline did not curate directions.

1. Acetyl-CoA:acetyl-CoA C-acetyltransferase, EC 2.3.1.16, 2.3.1.9
   CoA + acetoacetyl-CoA(4-) <-> 2 acetyl-CoA(4-)  (intracellular)
   Genes: BSUW23_05240 or BSUW23_11950

2. 1-Deoxy-D-xylulose-5-phosphate pyruvate-lyase (carboxylating), EC 2.2.1.7
   H(+) + pyruvate + D-glyceraldehyde 3-phosphate <-> CO(2) + 1-deoxy-D-xylulose 5-phosphate(2-)  (intracellular)
   Genes: BSUW23_12010

3. 1-Deoxy-D-xylulose-5-phosphate isomeroreductase, EC 1.1.1.267
   H(+) + NADPH + 1-deoxy-D-xylulose 5-phosphate(2-) <-> 2-C-methyl-D-erythritol 4-phosphate(2-) + NADP(+)  (intracellular)
   Genes: BSUW23_08525

4. CTP: 2-C-Methyl-D-erythritol 4-phosphate cytidylyltransferase, EC 2.7.7.60
   H(+) + diphosphate(3-) + 4-CDP-2-C-methyl-D-erythritol(2-) <-> H(+) + 2-C-methyl-D-erythritol 4-phosphate(2-) + CTP(3-)  (intracellular)
   Genes: BSUW23_00460 or BSUW23_17565

5. dimethyallyl diphosphate:NADP+ oxidoreductase, EC 1.17.1.2
   Dimethylallyl diphosphate + H2O + NADP(+) <-> H(+) + NADPH + 1-hydroxy-2-methyl-2-(E)-butenyl 4-diphosphate  (intracellular)
   Genes: BSUW23_12470

6. (E)-4-hydroxy-3-methylbut-2-en-1-yl-diphosphate:oxidized ferredoxin oxidoreductase (hydrating), EC 1.17.7.1
   H(+) + 2-C-methyl-D-erythritol 2,4-cyclic diphosphate(2-) + 2 reduced ferredoxin <-> 2 oxidized ferredoxin + H2O + 1-hydroxy-2-methyl-2-(E)-butenyl 4-diphosphate  (intracellular)
   Genes: BSUW23_12425

7. R08210, EC 1.17.1.2
   Dimethylallyl diphosphate + H2O + NAD(+) <-> H(+) + NADH(2-) + 1-hydroxy-2-methyl-2-(E)-butenyl 4-diphosphate  (intracellular)
   Genes: BSUW23_12470

8. isopentenyl-diphosphate:NAD(P)+ oxidoreductase, EC 1.17.1.2
   H2O + NADP(+) + Isopentenyl diphosphate <-> H(+) + NADPH + 1-hydroxy-2-methyl-2-(E)-butenyl 4-diphosphate  (intracellular)
   Genes: BSUW23_12470

9. isopentenyl-diphosphate:NAD+ oxidoreductase, EC 1.17.1.2
   H2O + NAD(+) + Isopentenyl diphosphate <-> H(+) + NADH(2-) + 1-hydroxy-2-methyl-2-(E)-butenyl 4-diphosphate  (intracellular)
   Genes: BSUW23_12470

10. ATP:4-(Cytidine 5'-diphospho)-2-C-methyl-D-erythritol 2-phosphotransferase, EC 2.7.1.148
   H(+) + 4-CDP-2-C-methyl-D-erythritol 2-phosphate + ADP <-> 4-CDP-2-C-methyl-D-erythritol(2-) + ATP  (intracellular)
   Genes: BSUW23_00235

11. 2-Phospho-4-(cytidine 5'-diphospho)-2-C-methyl-D-erythritol CMP-lyase (cyclizing), EC 4.6.1.12
   4-CDP-2-C-methyl-D-erythritol 2-phosphate <-> 2-C-methyl-D-erythritol 2,4-cyclic diphosphate(2-) + CMP  (intracellular)
   Genes: BSUW23_00465

12. Isopentenyl-diphosphate delta3-delta2-isomerase, EC 5.3.3.2
   Dimethylallyl diphosphate <-> Isopentenyl diphosphate  (intracellular)
   Genes: BSUW23_11230

13. GPPSYN-RXN, EC 2.5.1.1, 2.5.1.10, 2.5.1.29
   Dimethylallyl diphosphate + Isopentenyl diphosphate <-> Geranyl diphosphate + diphosphate(3-)  (intracellular)
   Genes: BSUW23_12020

14. Geranyl-diphosphate:isopentenyl-diphosphate geranyltrans-transferase, EC 2.5.1.1, 2.5.1.10, 2.5.1.29
   Geranyl diphosphate + Isopentenyl diphosphate <-> diphosphate(3-) + Farnesyl diphosphate  (intracellular)
   Genes: BSUW23_12020

15. (2E,6E)-farnesyl-diphosphate:isopentenyl-diphosphate cistransferase (adding 8 isopentenyl units), EC 2.5.1.31
   Farnesyl diphosphate + 8 Isopentenyl diphosphate <-> 8 diphosphate(3-) + Undecaprenyl diphosphate  (intracellular)
   Genes: BSUW23_08515

16. trans,trans-Farnesyl-diphosphate:isopentenyl-diphosphate farnesyltranstransferase, EC 2.5.1.29
   Farnesyl diphosphate + Isopentenyl diphosphate <-> diphosphate(3-) + Geranylgeranyl diphosphate  (intracellular)
   Genes: BSUW23_12020

17. (2E,6E)-farnesyl-diphosphate:isopentenyl-diphosphate farnesyltranstransferase (adding 4 isopentenyl units), EC 2.5.1.30
   Farnesyl diphosphate + 4 Isopentenyl diphosphate <-> 4 diphosphate(3-) + all-trans-Heptaprenyl diphosphate  (intracellular)
   Genes: BSUW23_11155 or BSUW23_11165